# Fatty acid metabolism - Pseudomonas alvandae B21-020
KEGG pathway pcas01212
Organism: Pseudomonas alvandae B21-020 (Prokaryotes > Bacteria > other Gammaproteobacteria > Pseudomonas)
The steps and any description are KEGG's general ones. This genome's genes are matched to them by orthology.
Class: Pathway map

Fatty acid biosynthesis, elongation (module M00083, complete in this genome)
1) Acetyl-[acyl-carrier protein] + Malonyl-[acyl-carrier protein] => Acetoacetyl-[acp]. Acetyl-[acyl-carrier protein] + Malonyl-[acyl-carrier protein] <=> Acetoacetyl-[acp] + CO2 + Acyl-carrier protein (R04355, EC 2.3.1.179, 2.3.1.41). Catalysed by 3-oxoacyl-[acyl-carrier-protein] synthase I: LOY40_02420, fabB (LOY40_07915), LOY40_14430; 3-oxoacyl-[acyl-carrier-protein] synthase II: LOY40_02405, fabF (LOY40_08285), fabF (LOY40_15840), LOY40_17035.
2) Acetoacetyl-[acp] => (3R)-3-Hydroxybutanoyl-[acyl-carrier protein]. (3R)-3-Hydroxybutanoyl-[acyl-carrier protein] + NADP+ <=> Acetoacetyl-[acp] + NADPH + H+ (R04533, EC 1.1.1.100). Catalysed by 3-oxoacyl-[acyl-carrier protein] reductase: LOY40_01410, fabG (LOY40_02410), LOY40_03485, LOY40_06330, fabG (LOY40_08275), LOY40_08710, LOY40_14495, LOY40_17175.
3) (3R)-3-Hydroxybutanoyl-[acyl-carrier protein] => But-2-enoyl-[acyl-carrier protein]. (3R)-3-Hydroxybutanoyl-[acyl-carrier protein] <=> But-2-enoyl-[acyl-carrier protein] + H2O (R04428, EC 4.2.1.59). Catalysed by 3-hydroxyacyl-[acyl-carrier protein] dehydratase / trans-2-decenoyl-[acyl-carrier protein] isomerase: fabA (LOY40_07920); 3-hydroxyacyl-[acyl-carrier-protein] dehydratase: fabZ (LOY40_23065).
4) But-2-enoyl-[acyl-carrier protein] => Butyryl-[acp]. Butyryl-[acp] + NAD+ <=> But-2-enoyl-[acyl-carrier protein] + NADH + H+ (R04429, EC 1.3.1.9). Catalysed by enoyl-[acyl-carrier protein] reductase I: fabI (LOY40_11825). Alternatively: Butyryl-[acp] + NADP+ <=> But-2-enoyl-[acyl-carrier protein] + NADPH + H+ (R04430, EC 1.3.1.10). Catalysed by enoyl-[acyl-carrier protein] reductase I: fabI.
5) Butyryl-[acp] + Malonyl-[acyl-carrier protein] => 3-Oxohexanoyl-[acp]. Butyryl-[acp] + Malonyl-[acyl-carrier protein] <=> 3-Oxohexanoyl-[acp] + CO2 + Acyl-carrier protein (R04952, EC 2.3.1.179, 2.3.1.41). Catalysed by 3-oxoacyl-[acyl-carrier-protein] synthase I: LOY40_02420, fabB, LOY40_14430; 3-oxoacyl-[acyl-carrier-protein] synthase II: LOY40_02405, fabF, LOY40_17035.
6) 3-Oxohexanoyl-[acp] => (3R)-3-Hydroxyhexanoyl-[acyl-carrier protein]. (3R)-3-Hydroxyhexanoyl-[acyl-carrier protein] + NADP+ <=> 3-Oxohexanoyl-[acp] + NADPH + H+ (R04953, EC 1.1.1.100). Catalysed by 3-oxoacyl-[acyl-carrier protein] reductase: LOY40_01410, fabG, LOY40_03485, LOY40_06330, LOY40_08710, LOY40_14495, LOY40_17175.
7) (3R)-3-Hydroxyhexanoyl-[acyl-carrier protein] => trans-Hex-2-enoyl-[acp]. (3R)-3-Hydroxyhexanoyl-[acyl-carrier protein] <=> trans-Hex-2-enoyl-[acp] + H2O (R04954, EC 4.2.1.59). Catalysed by 3-hydroxyacyl-[acyl-carrier protein] dehydratase / trans-2-decenoyl-[acyl-carrier protein] isomerase: fabA; 3-hydroxyacyl-[acyl-carrier-protein] dehydratase: fabZ.
8) trans-Hex-2-enoyl-[acp] => Hexanoyl-[acp]. Hexanoyl-[acp] + NAD+ <=> trans-Hex-2-enoyl-[acp] + NADH + H+ (R04955, EC 1.3.1.9). Catalysed by enoyl-[acyl-carrier protein] reductase I: fabI. Alternatively: Hexanoyl-[acp] + NADP+ <=> trans-Hex-2-enoyl-[acp] + NADPH + H+ (R04956, EC 1.3.1.10). Catalysed by enoyl-[acyl-carrier protein] reductase I: fabI.
9) Hexanoyl-[acp] + Malonyl-[acyl-carrier protein] => 3-Oxooctanoyl-[acp]. Hexanoyl-[acp] + Malonyl-[acyl-carrier protein] <=> 3-Oxooctanoyl-[acp] + CO2 + Acyl-carrier protein (R04957, EC 2.3.1.179, 2.3.1.41). Catalysed by 3-oxoacyl-[acyl-carrier-protein] synthase I: LOY40_02420, fabB, LOY40_14430; 3-oxoacyl-[acyl-carrier-protein] synthase II: LOY40_02405, fabF, LOY40_17035.
10) 3-Oxooctanoyl-[acp] => (3R)-3-Hydroxyoctanoyl-[acyl-carrier protein]. (3R)-3-Hydroxyoctanoyl-[acyl-carrier protein] + NADP+ <=> 3-Oxooctanoyl-[acp] + NADPH + H+ (R04536, EC 1.1.1.100). Catalysed by 3-oxoacyl-[acyl-carrier protein] reductase: LOY40_01410, fabG, LOY40_03485, LOY40_06330, LOY40_08710, LOY40_14495, LOY40_17175.
11) (3R)-3-Hydroxyoctanoyl-[acyl-carrier protein] => trans-Oct-2-enoyl-[acp]. (3R)-3-Hydroxyoctanoyl-[acyl-carrier protein] <=> trans-Oct-2-enoyl-[acp] + H2O (R04537, EC 4.2.1.59). Catalysed by 3-hydroxyacyl-[acyl-carrier protein] dehydratase / trans-2-decenoyl-[acyl-carrier protein] isomerase: fabA; 3-hydroxyacyl-[acyl-carrier-protein] dehydratase: fabZ.
12) trans-Oct-2-enoyl-[acp] => Octanoyl-[acp]. Octanoyl-[acp] + NAD+ <=> trans-Oct-2-enoyl-[acp] + NADH + H+ (R04958, EC 1.3.1.9). Catalysed by enoyl-[acyl-carrier protein] reductase I: fabI. Alternatively: Octanoyl-[acp] + NADP+ <=> trans-Oct-2-enoyl-[acp] + NADPH + H+ (R04959, EC 1.3.1.10). Catalysed by enoyl-[acyl-carrier protein] reductase I: fabI.
13) Octanoyl-[acp] + Malonyl-[acyl-carrier protein] => 3-Oxodecanoyl-[acp]. Octanoyl-[acp] + Malonyl-[acyl-carrier protein] <=> 3-Oxodecanoyl-[acp] + CO2 + Acyl-carrier protein (R04960, EC 2.3.1.179, 2.3.1.41). Catalysed by 3-oxoacyl-[acyl-carrier-protein] synthase I: LOY40_02420, fabB, LOY40_14430; 3-oxoacyl-[acyl-carrier-protein] synthase II: LOY40_02405, fabF, LOY40_17035.
14) 3-Oxodecanoyl-[acp] => (3R)-3-Hydroxydecanoyl-[acyl-carrier protein]. (3R)-3-Hydroxydecanoyl-[acyl-carrier protein] + NADP+ <=> 3-Oxodecanoyl-[acp] + NADPH (R04534, EC 1.1.1.100). Catalysed by 3-oxoacyl-[acyl-carrier protein] reductase: LOY40_01410, fabG, LOY40_03485, LOY40_06330, LOY40_08710, LOY40_14495, LOY40_17175.
15) (3R)-3-Hydroxydecanoyl-[acyl-carrier protein] => trans-Dec-2-enoyl-[acp]. (3R)-3-Hydroxydecanoyl-[acyl-carrier protein] <=> trans-Dec-2-enoyl-[acp] + H2O (R04535, EC 4.2.1.59). Catalysed by 3-hydroxyacyl-[acyl-carrier protein] dehydratase / trans-2-decenoyl-[acyl-carrier protein] isomerase: fabA; 3-hydroxyacyl-[acyl-carrier-protein] dehydratase: fabZ.
16) trans-Dec-2-enoyl-[acp] => Decanoyl-[acp]. Decanoyl-[acp] + NAD+ <=> trans-Dec-2-enoyl-[acp] + NADH + H+ (R04961, EC 1.3.1.9). Catalysed by enoyl-[acyl-carrier protein] reductase I: fabI. Alternatively: Decanoyl-[acp] + NADP+ <=> trans-Dec-2-enoyl-[acp] + NADPH + H+ (R04962, EC 1.3.1.10). Catalysed by enoyl-[acyl-carrier protein] reductase I: fabI.
17) Decanoyl-[acp] + Malonyl-[acyl-carrier protein] => 3-Oxododecanoyl-[acp]. Decanoyl-[acp] + Malonyl-[acyl-carrier protein] <=> 3-Oxododecanoyl-[acp] + CO2 + Acyl-carrier protein (R04963, EC 2.3.1.179, 2.3.1.41). Catalysed by 3-oxoacyl-[acyl-carrier-protein] synthase I: LOY40_02420, fabB, LOY40_14430; 3-oxoacyl-[acyl-carrier-protein] synthase II: LOY40_02405, fabF, LOY40_17035.
18) 3-Oxododecanoyl-[acp] => (3R)-3-Hydroxydodecanoyl-[acyl-carrier protein]. (3R)-3-Hydroxydodecanoyl-[acyl-carrier protein] + NADP+ <=> 3-Oxododecanoyl-[acp] + NADPH + H+ (R04964, EC 1.1.1.100). Catalysed by 3-oxoacyl-[acyl-carrier protein] reductase: LOY40_01410, fabG, LOY40_03485, LOY40_06330, LOY40_08710, LOY40_14495, LOY40_17175.
19) (3R)-3-Hydroxydodecanoyl-[acyl-carrier protein] => trans-Dodec-2-enoyl-[acp]. (3R)-3-Hydroxydodecanoyl-[acyl-carrier protein] <=> trans-Dodec-2-enoyl-[acp] + H2O (R04965, EC 4.2.1.59). Catalysed by 3-hydroxyacyl-[acyl-carrier protein] dehydratase / trans-2-decenoyl-[acyl-carrier protein] isomerase: fabA; 3-hydroxyacyl-[acyl-carrier-protein] dehydratase: fabZ.
20) trans-Dodec-2-enoyl-[acp] => Dodecanoyl-[acyl-carrier protein]. Dodecanoyl-[acyl-carrier protein] + NAD+ <=> trans-Dodec-2-enoyl-[acp] + NADH + H+ (R04724, EC 1.3.1.9). Catalysed by enoyl-[acyl-carrier protein] reductase I: fabI. Alternatively: Dodecanoyl-[acyl-carrier protein] + NADP+ <=> trans-Dodec-2-enoyl-[acp] + NADPH + H+ (R04725, EC 1.3.1.10). Catalysed by enoyl-[acyl-carrier protein] reductase I: fabI.
21) Dodecanoyl-[acyl-carrier protein] + Malonyl-[acyl-carrier protein] => 3-Oxotetradecanoyl-[acp]. Dodecanoyl-[acyl-carrier protein] + Malonyl-[acyl-carrier protein] <=> 3-Oxotetradecanoyl-[acp] + CO2 + Acyl-carrier protein (R04726, EC 2.3.1.179, 2.3.1.41). Catalysed by 3-oxoacyl-[acyl-carrier-protein] synthase I: LOY40_02420, fabB, LOY40_14430; 3-oxoacyl-[acyl-carrier-protein] synthase II: LOY40_02405, fabF, LOY40_17035.
22) 3-Oxotetradecanoyl-[acp] => (3R)-3-Hydroxytetradecanoyl-[acyl-carrier protein]. (3R)-3-Hydroxytetradecanoyl-[acyl-carrier protein] + NADP+ <=> 3-Oxotetradecanoyl-[acp] + NADPH + H+ (R04566, EC 1.1.1.100). Catalysed by 3-oxoacyl-[acyl-carrier protein] reductase: LOY40_01410, fabG, LOY40_03485, LOY40_06330, LOY40_08710, LOY40_14495, LOY40_17175.
23) (3R)-3-Hydroxytetradecanoyl-[acyl-carrier protein] => trans-Tetradec-2-enoyl-[acp]. (3R)-3-Hydroxytetradecanoyl-[acyl-carrier protein] <=> trans-Tetradec-2-enoyl-[acp] + H2O (R04568, EC 4.2.1.59). Catalysed by 3-hydroxyacyl-[acyl-carrier protein] dehydratase / trans-2-decenoyl-[acyl-carrier protein] isomerase: fabA; 3-hydroxyacyl-[acyl-carrier-protein] dehydratase: fabZ.
24) trans-Tetradec-2-enoyl-[acp] => Tetradecanoyl-[acp]. Tetradecanoyl-[acp] + NAD+ <=> trans-Tetradec-2-enoyl-[acp] + NADH + H+ (R04966, EC 1.3.1.9). Catalysed by enoyl-[acyl-carrier protein] reductase I: fabI. Alternatively: Tetradecanoyl-[acp] + NADP+ <=> trans-Tetradec-2-enoyl-[acp] + NADPH + H+ (R04967, EC 1.3.1.10). Catalysed by enoyl-[acyl-carrier protein] reductase I: fabI.
25) Tetradecanoyl-[acp] + Malonyl-[acyl-carrier protein] => 3-Oxohexadecanoyl-[acp]. Tetradecanoyl-[acp] + Malonyl-[acyl-carrier protein] <=> 3-Oxohexadecanoyl-[acp] + CO2 + Acyl-carrier protein (R04968, EC 2.3.1.179, 2.3.1.41). Catalysed by 3-oxoacyl-[acyl-carrier-protein] synthase I: LOY40_02420, fabB, LOY40_14430; 3-oxoacyl-[acyl-carrier-protein] synthase II: LOY40_02405, fabF, LOY40_17035.
26) 3-Oxohexadecanoyl-[acp] => (3R)-3-Hydroxypalmitoyl-[acyl-carrier protein]. (3R)-3-Hydroxypalmitoyl-[acyl-carrier protein] + NADP+ <=> 3-Oxohexadecanoyl-[acp] + NADPH + H+ (R04543, EC 1.1.1.100). Catalysed by 3-oxoacyl-[acyl-carrier protein] reductase: LOY40_01410, fabG, LOY40_03485, LOY40_06330, LOY40_08710, LOY40_14495, LOY40_17175.
27) (3R)-3-Hydroxypalmitoyl-[acyl-carrier protein] => trans-Hexadec-2-enoyl-[acp]. (3R)-3-Hydroxypalmitoyl-[acyl-carrier protein] <=> trans-Hexadec-2-enoyl-[acp] + H2O (R04544, EC 4.2.1.59). Catalysed by 3-hydroxyacyl-[acyl-carrier protein] dehydratase / trans-2-decenoyl-[acyl-carrier protein] isomerase: fabA; 3-hydroxyacyl-[acyl-carrier-protein] dehydratase: fabZ.
28) trans-Hexadec-2-enoyl-[acp] => Hexadecanoyl-[acp]. Hexadecanoyl-[acp] + NAD+ <=> trans-Hexadec-2-enoyl-[acp] + NADH + H+ (R04969, EC 1.3.1.9). Catalysed by enoyl-[acyl-carrier protein] reductase I: fabI. Alternatively: Hexadecanoyl-[acp] + NADP+ <=> trans-Hexadec-2-enoyl-[acp] + NADPH + H+ (R04970, EC 1.3.1.10). Catalysed by enoyl-[acyl-carrier protein] reductase I: fabI.

beta-Oxidation (module M00087, complete in this genome)
1) Palmitoyl-CoA => trans-Hexadec-2-enoyl-CoA. Palmitoyl-CoA + FAD <=> trans-Hexadec-2-enoyl-CoA + FADH2 (R01279, EC 1.3.8.7, 1.3.8.8, 1.3.99.-). Catalysed by acyl-CoA dehydrogenase: LOY40_10205; long-chain-acyl-CoA dehydrogenase: LOY40_04940; acyl-CoA dehydrogenase: LOY40_08135.
2) trans-Hexadec-2-enoyl-CoA <=> (S)-3-Hydroxyhexadecanoyl-CoA. (S)-3-Hydroxyhexadecanoyl-CoA <=> trans-Hexadec-2-enoyl-CoA + H2O (R04738, EC 4.2.1.17). Catalysed by enoyl-CoA hydratase: LOY40_14185; 3-hydroxyacyl-CoA dehydrogenase / enoyl-CoA hydratase / 3-hydroxybutyryl-CoA epimerase: LOY40_08510; 3-hydroxyacyl-CoA dehydrogenase / enoyl-CoA hydratase / 3-hydroxybutyryl-CoA epimerase / enoyl-CoA isomerase: fadB (LOY40_09305).
3) (S)-3-Hydroxyhexadecanoyl-CoA <=> 3-Oxopalmitoyl-CoA. (S)-3-Hydroxyhexadecanoyl-CoA + NAD+ <=> 3-Oxopalmitoyl-CoA + NADH + H+ (R04737, EC 1.1.1.35). Catalysed by 3-hydroxyacyl-CoA dehydrogenase / enoyl-CoA hydratase / 3-hydroxybutyryl-CoA epimerase: LOY40_08510; 3-hydroxyacyl-CoA dehydrogenase / enoyl-CoA hydratase / 3-hydroxybutyryl-CoA epimerase / enoyl-CoA isomerase: fadB.
4) 3-Oxopalmitoyl-CoA <=> Tetradecanoyl-CoA + Acetyl-CoA. Tetradecanoyl-CoA + Acetyl-CoA <=> CoA + 3-Oxopalmitoyl-CoA (R03991, EC 2.3.1.16). Catalysed by acetyl-CoA acyltransferase: fadA (LOY40_09310), LOY40_20625.
5) Tetradecanoyl-CoA => trans-Tetradec-2-enoyl-CoA. Tetradecanoyl-CoA + FAD <=> trans-Tetradec-2-enoyl-CoA + FADH2 (R03990, EC 1.3.8.7, 1.3.8.8, 1.3.99.-). Catalysed by acyl-CoA dehydrogenase: LOY40_10205; long-chain-acyl-CoA dehydrogenase: LOY40_04940; acyl-CoA dehydrogenase: LOY40_08135.
6) trans-Tetradec-2-enoyl-CoA <=> (S)-3-Hydroxytetradecanoyl-CoA. (S)-3-Hydroxytetradecanoyl-CoA <=> trans-Tetradec-2-enoyl-CoA + H2O (R04740, EC 4.2.1.17). Catalysed by enoyl-CoA hydratase: LOY40_14185; 3-hydroxyacyl-CoA dehydrogenase / enoyl-CoA hydratase / 3-hydroxybutyryl-CoA epimerase: LOY40_08510; 3-hydroxyacyl-CoA dehydrogenase / enoyl-CoA hydratase / 3-hydroxybutyryl-CoA epimerase / enoyl-CoA isomerase: fadB.
7) (S)-3-Hydroxytetradecanoyl-CoA <=> 3-Oxotetradecanoyl-CoA. (S)-3-Hydroxytetradecanoyl-CoA + NAD+ <=> 3-Oxotetradecanoyl-CoA + NADH (R04739, EC 1.1.1.35). Catalysed by 3-hydroxyacyl-CoA dehydrogenase / enoyl-CoA hydratase / 3-hydroxybutyryl-CoA epimerase: LOY40_08510; 3-hydroxyacyl-CoA dehydrogenase / enoyl-CoA hydratase / 3-hydroxybutyryl-CoA epimerase / enoyl-CoA isomerase: fadB.
8) 3-Oxotetradecanoyl-CoA <=> Lauroyl-CoA + Acetyl-CoA. Lauroyl-CoA + Acetyl-CoA <=> CoA + 3-Oxotetradecanoyl-CoA (R03858, EC 2.3.1.16). Catalysed by acetyl-CoA acyltransferase: fadA, LOY40_20625.
9) Lauroyl-CoA => 2-trans-Dodecenoyl-CoA. Lauroyl-CoA + FAD <=> 2-trans-Dodecenoyl-CoA + FADH2 (R03857, EC 1.3.8.7, 1.3.8.8, 1.3.99.-). Catalysed by acyl-CoA dehydrogenase: LOY40_10205; long-chain-acyl-CoA dehydrogenase: LOY40_04940; acyl-CoA dehydrogenase: LOY40_08135.
10) 2-trans-Dodecenoyl-CoA <=> (S)-3-Hydroxydodecanoyl-CoA. (S)-3-Hydroxydodecanoyl-CoA <=> 2-trans-Dodecenoyl-CoA + H2O (R04170, EC 4.2.1.17). Catalysed by enoyl-CoA hydratase: LOY40_14185; 3-hydroxyacyl-CoA dehydrogenase / enoyl-CoA hydratase / 3-hydroxybutyryl-CoA epimerase: LOY40_08510; 3-hydroxyacyl-CoA dehydrogenase / enoyl-CoA hydratase / 3-hydroxybutyryl-CoA epimerase / enoyl-CoA isomerase: fadB.
11) (S)-3-Hydroxydodecanoyl-CoA <=> 3-Oxododecanoyl-CoA. (S)-3-Hydroxydodecanoyl-CoA + NAD+ <=> 3-Oxododecanoyl-CoA + NADH + H+ (R04741, EC 1.1.1.35). Catalysed by 3-hydroxyacyl-CoA dehydrogenase / enoyl-CoA hydratase / 3-hydroxybutyryl-CoA epimerase: LOY40_08510; 3-hydroxyacyl-CoA dehydrogenase / enoyl-CoA hydratase / 3-hydroxybutyryl-CoA epimerase / enoyl-CoA isomerase: fadB.
12) 3-Oxododecanoyl-CoA <=> Decanoyl-CoA + Acetyl-CoA. Decanoyl-CoA + Acetyl-CoA <=> CoA + 3-Oxododecanoyl-CoA (R04742, EC 2.3.1.16). Catalysed by acetyl-CoA acyltransferase: fadA, LOY40_20625.
13) Decanoyl-CoA => trans-Dec-2-enoyl-CoA. Decanoyl-CoA + FAD <=> trans-Dec-2-enoyl-CoA + FADH2 (R04754, EC 1.3.8.7, 1.3.8.8, 1.3.99.-). Catalysed by acyl-CoA dehydrogenase: LOY40_10205; long-chain-acyl-CoA dehydrogenase: LOY40_04940; acyl-CoA dehydrogenase: LOY40_08135.
14) trans-Dec-2-enoyl-CoA <=> (S)-Hydroxydecanoyl-CoA. (S)-Hydroxydecanoyl-CoA <=> trans-Dec-2-enoyl-CoA + H2O (R04744, EC 4.2.1.17). Catalysed by enoyl-CoA hydratase: LOY40_14185; 3-hydroxyacyl-CoA dehydrogenase / enoyl-CoA hydratase / 3-hydroxybutyryl-CoA epimerase: LOY40_08510; 3-hydroxyacyl-CoA dehydrogenase / enoyl-CoA hydratase / 3-hydroxybutyryl-CoA epimerase / enoyl-CoA isomerase: fadB.
15) (S)-Hydroxydecanoyl-CoA <=> 3-Oxodecanoyl-CoA. Reaction R04743. No gene is listed for this step.
16) 3-Oxodecanoyl-CoA <=> Octanoyl-CoA + Acetyl-CoA. Octanoyl-CoA + Acetyl-CoA <=> CoA + 3-Oxodecanoyl-CoA (R03778, EC 2.3.1.16). Catalysed by acetyl-CoA acyltransferase: fadA, LOY40_20625.
17) Octanoyl-CoA => trans-Oct-2-enoyl-CoA. Octanoyl-CoA + FAD <=> trans-Oct-2-enoyl-CoA + FADH2 (R03777, EC 1.3.8.7, 1.3.8.8, 1.3.99.-). Catalysed by acyl-CoA dehydrogenase: LOY40_10205; long-chain-acyl-CoA dehydrogenase: LOY40_04940; acyl-CoA dehydrogenase: LOY40_08135.
18) trans-Oct-2-enoyl-CoA <=> (S)-3-Hydroxyoctanoyl-CoA. (S)-3-Hydroxyoctanoyl-CoA <=> trans-Oct-2-enoyl-CoA + H2O (R04746, EC 4.2.1.17). Catalysed by enoyl-CoA hydratase: LOY40_14185; 3-hydroxyacyl-CoA dehydrogenase / enoyl-CoA hydratase / 3-hydroxybutyryl-CoA epimerase: LOY40_08510; 3-hydroxyacyl-CoA dehydrogenase / enoyl-CoA hydratase / 3-hydroxybutyryl-CoA epimerase / enoyl-CoA isomerase: fadB.
19) (S)-3-Hydroxyoctanoyl-CoA <=> 3-Oxooctanoyl-CoA. (S)-3-Hydroxyoctanoyl-CoA + NAD+ <=> 3-Oxooctanoyl-CoA + NADH + H+ (R04745, EC 1.1.1.35). Catalysed by 3-hydroxyacyl-CoA dehydrogenase / enoyl-CoA hydratase / 3-hydroxybutyryl-CoA epimerase: LOY40_08510; 3-hydroxyacyl-CoA dehydrogenase / enoyl-CoA hydratase / 3-hydroxybutyryl-CoA epimerase / enoyl-CoA isomerase: fadB.
20) 3-Oxooctanoyl-CoA <=> Hexanoyl-CoA + Acetyl-CoA. Hexanoyl-CoA + Acetyl-CoA <=> CoA + 3-Oxooctanoyl-CoA (R04747, EC 2.3.1.16). Catalysed by acetyl-CoA acyltransferase: fadA, LOY40_20625.
21) Hexanoyl-CoA => trans-Hex-2-enoyl-CoA. Hexanoyl-CoA + FAD <=> trans-Hex-2-enoyl-CoA + FADH2 (R04751, EC 1.3.8.1, 1.3.8.7, 1.3.8.8, 1.3.99.-). Catalysed by butyryl-CoA dehydrogenase: LOY40_14180; acyl-CoA dehydrogenase: LOY40_10205; long-chain-acyl-CoA dehydrogenase: LOY40_04940; acyl-CoA dehydrogenase: LOY40_08135.
22) trans-Hex-2-enoyl-CoA <=> (S)-Hydroxyhexanoyl-CoA. (S)-Hydroxyhexanoyl-CoA <=> trans-Hex-2-enoyl-CoA + H2O (R04749, EC 4.2.1.17). Catalysed by enoyl-CoA hydratase: LOY40_14185; 3-hydroxyacyl-CoA dehydrogenase / enoyl-CoA hydratase / 3-hydroxybutyryl-CoA epimerase: LOY40_08510; 3-hydroxyacyl-CoA dehydrogenase / enoyl-CoA hydratase / 3-hydroxybutyryl-CoA epimerase / enoyl-CoA isomerase: fadB.
23) (S)-Hydroxyhexanoyl-CoA <=> 3-Oxohexanoyl-CoA. (S)-Hydroxyhexanoyl-CoA + NAD+ <=> 3-Oxohexanoyl-CoA + NADH + H+ (R04748, EC 1.1.1.35). Catalysed by 3-hydroxyacyl-CoA dehydrogenase / enoyl-CoA hydratase / 3-hydroxybutyryl-CoA epimerase: LOY40_08510; 3-hydroxyacyl-CoA dehydrogenase / enoyl-CoA hydratase / 3-hydroxybutyryl-CoA epimerase / enoyl-CoA isomerase: fadB.
24) 3-Oxohexanoyl-CoA <=> Butanoyl-CoA + Acetyl-CoA. Acetyl-CoA + Butanoyl-CoA <=> CoA + 3-Oxohexanoyl-CoA (R01177, EC 2.3.1.16, 2.3.1.9). Catalysed by acetyl-CoA C-acetyltransferase: LOY40_03490, LOY40_08505, LOY40_10450, LOY40_14175; acetyl-CoA acyltransferase: fadA, LOY40_20625.
25) Butanoyl-CoA <=> Crotonoyl-CoA. Butanoyl-CoA + FAD <=> FADH2 + Crotonoyl-CoA (R01175, EC 1.3.8.1, 1.3.8.7, 1.3.99.-). Catalysed by butyryl-CoA dehydrogenase: LOY40_14180; acyl-CoA dehydrogenase: LOY40_10205; acyl-CoA dehydrogenase: LOY40_08135.
26) Crotonoyl-CoA <=> (S)-3-Hydroxybutanoyl-CoA. (S)-3-Hydroxybutanoyl-CoA <=> Crotonoyl-CoA + H2O (R03026, EC 4.2.1.17). Catalysed by enoyl-CoA hydratase: LOY40_14185; 3-hydroxyacyl-CoA dehydrogenase / enoyl-CoA hydratase / 3-hydroxybutyryl-CoA epimerase: LOY40_08510; 3-hydroxyacyl-CoA dehydrogenase / enoyl-CoA hydratase / 3-hydroxybutyryl-CoA epimerase / enoyl-CoA isomerase: fadB.
27) (S)-3-Hydroxybutanoyl-CoA <=> Acetoacetyl-CoA. (S)-3-Hydroxybutanoyl-CoA + NAD+ <=> Acetoacetyl-CoA + NADH + H+ (R01975, EC 1.1.1.35). Catalysed by 3-hydroxyacyl-CoA dehydrogenase / enoyl-CoA hydratase / 3-hydroxybutyryl-CoA epimerase: LOY40_08510; 3-hydroxyacyl-CoA dehydrogenase / enoyl-CoA hydratase / 3-hydroxybutyryl-CoA epimerase / enoyl-CoA isomerase: fadB.
28) Acetoacetyl-CoA <=> Acetyl-CoA. 2 Acetyl-CoA <=> CoA + Acetoacetyl-CoA (R00238, EC 2.3.1.16, 2.3.1.9). Catalysed by acetyl-CoA C-acetyltransferase: LOY40_03490, LOY40_08505, LOY40_10450, LOY40_14175; acetyl-CoA acyltransferase: fadA, LOY40_20625.

Fatty acid biosynthesis, initiation (module M00082, complete in this genome)
1) Acetyl-CoA => Malonyl-CoA. ATP + Acetyl-CoA + HCO3- <=> ADP + Orthophosphate + Malonyl-CoA (R00742, EC 6.4.1.2). Catalysed by acetyl-CoA carboxylase, biotin carboxylase subunit: accC (LOY40_03395); acetyl-CoA carboxylase carboxyl transferase subunit alpha: LOY40_23040; acetyl-CoA carboxylase carboxyl transferase subunit beta: accD (LOY40_19555); acetyl-CoA carboxylase biotin carboxyl carrier protein: accB (LOY40_03400).
2) Malonyl-CoA => Malonyl-[acyl-carrier protein]. Malonyl-CoA + Acyl-carrier protein <=> CoA + Malonyl-[acyl-carrier protein] (R01626, EC 2.3.1.39). Catalysed by [acyl-carrier-protein] S-malonyltransferase: fabD (LOY40_08270).
3) From the substrate of step 1: Acetyl-CoA => Acetyl-[acyl-carrier protein]. Reaction R01624. No gene is listed for this step.
4) Acetyl-[acyl-carrier protein] + Malonyl-[acyl-carrier protein] => Acetoacetyl-[acp]. Reaction R04355 (LOY40_02420, fabB, LOY40_14430, LOY40_02405, fabF, LOY40_17035), as in step 1 of module M00083.
* Alternative to steps 3-4: Acetyl-CoA + Malonyl-[acyl-carrier protein] => Acetoacetyl-[acp]. Acetyl-CoA + Malonyl-[acyl-carrier protein] <=> Acetoacetyl-[acp] + CoA + CO2 (R10707, EC 2.3.1.180). Catalysed by 3-oxoacyl-[acyl-carrier-protein] synthase III: LOY40_20960.

Further reactions
* Hexadecanoic acid => Palmitoyl-CoA. ATP + Hexadecanoic acid + CoA <=> AMP + Palmitoyl-CoA + Diphosphate (R01280, EC 6.2.1.3). Catalysed by long-chain-fatty-acid---CoA ligase: fadD1 (LOY40_22215), fadD2 (LOY40_22220).
* Hexadecanoyl-[acp] => 3-Oxostearoyl-[acp]. Hexadecanoyl-[acp] + Malonyl-[acyl-carrier protein] <=> 3-Oxostearoyl-[acp] + Acyl-carrier protein + CO2 (R07762, EC 2.3.1.179, 2.3.1.41). Catalysed by 3-oxoacyl-[acyl-carrier-protein] synthase I: LOY40_02420, fabB, LOY40_14430; 3-oxoacyl-[acyl-carrier-protein] synthase II: LOY40_02405, fabF, LOY40_17035.
* 3-Oxostearoyl-[acp] => (3R)-3-Hydroxyoctadecanoyl-[acyl-carrier protein]. 3-Oxostearoyl-[acp] + NADPH + H+ <=> (3R)-3-Hydroxyoctadecanoyl-[acyl-carrier protein] + NADP+ (R07763, EC 1.1.1.100). Catalysed by 3-oxoacyl-[acyl-carrier protein] reductase: LOY40_01410, fabG, LOY40_03485, LOY40_06330, LOY40_08710, LOY40_14495, LOY40_17175.
* (3R)-3-Hydroxyoctadecanoyl-[acyl-carrier protein] => (2E)-Octadecenoyl-[acp]. (3R)-3-Hydroxyoctadecanoyl-[acyl-carrier protein] <=> (2E)-Octadecenoyl-[acp] + H2O (R07764, EC 2.3.1.-, 4.2.1.-). Catalysed by 3-hydroxyacyl-[acyl-carrier-protein] dehydratase: fabZ.
* (2E)-Octadecenoyl-[acp] => Octadecanoyl-[acyl-carrier protein]. (2E)-Octadecenoyl-[acp] + NADH + H+ <=> Octadecanoyl-[acyl-carrier protein] + NAD+ (R07765, EC 1.3.1.9). Catalysed by enoyl-[acyl-carrier protein] reductase I: fabI.
* Links Stearoyl-CoA and Oleoyl-CoA. Stearoyl-CoA + 2 Ferrocytochrome b5 + Oxygen + 2 H+ <=> Oleoyl-CoA + 2 Ferricytochrome b5 + 2 H2O (R02222, EC 1.14.19.1). Catalysed by stearoyl-CoA desaturase (Delta-9 desaturase): LOY40_00930.

Modules complete in this genome
* beta-Oxidation, acyl-CoA synthesis (M00086)
* Fatty acid biosynthesis, initiation (M00082)
* Fatty acid biosynthesis, elongation (M00083)
* beta-Oxidation (M00087)

Related pathways
* Citrate cycle (TCA cycle)
